One subsystem of Model Exported from COBRA Toolbox (SBRCNottingham/CnecatorGSM), a genome-scale metabolic model of Cupriavidus necator H16: 4 reactions and 14 genes.
The model file names no subsystems; reactions are grouped by the subsystem or pathway that their identifiers have in BiGG, VMH, KEGG or MetaCyc, so a group may be only a fragment of its pathway.

- ATP + coenzyme A + acetate → AMP + diphosphate + acetyl-CoA in the cytosol. ACETATE--COA-LIGASE-RXN (EC 6.2.1.1), encoded by acoE or h16_B0834 or h16_B0386 or h16_A1616 or h16_B0591 or h16_B1102 or h16_A2860. Rhea 23176; KEGG R00235.
- H2O + 3-methyl-2-oxobutanoate + acetyl-CoA ⇌ coenzyme A + H+ + (2S)-2-isopropylmalate in the cytosol. 2-ISOPROPYLMALATESYN-RXN (EC 2.3.3.13), encoded by leuA1 or leuA2. Rhea 21525; KEGG R01213.
- ATP + acetyl-CoA + hydrogencarbonate → phosphate + ADP + malonyl-CoA + H+ in the cytosol. ACETYL-COA-CARBOXYLTRANSFER-RXN (EC 6.4.1.2), encoded by accA1 and accD and accB and accC2. Rhea 11309; KEGG R00742.
- ATP + pyruvate + hydrogencarbonate → phosphate + ADP + oxaloacetate + H+ in the cytosol. PYRUVATE-CARBOXYLASE-RXN (EC 6.4.1.1), encoded by pyc. Rhea 20845; KEGG R00344.

Subsystem: Pyruvate metabolism